Cardiolipin Biosynthesis CL(14:0/20:0/20:3(8Z,11Z,14Z)/20:4(5Z,8Z,11Z,14Z)) (SMP0083313, PW084331)

Organism: Caenorhabditis elegans
Category: Metabolite Pathway / Metabolic

Summary
Cardiolipin (CL) is an important component of the inner mitochondrial membrane where it constitutes about 20% of the total lipid composition. It is essential for the optimal function of numerous enzymes that are involved in mitochondrial energy metabolism (Wikipedia). Cardiolipin biosynthesis occurs mainly in the mitochondria, but there also exists an alternative synthesis route for CDP-diacylglycerol that takes place in the endoplasmic reticulum. This second route may supplement this pathway. All membrane-localized enzymes are coloured dark green in the image. First, dihydroxyacetone phosphate (or glycerone phosphate) from glycolysis is used by the cytosolic enzyme glycerol-3-phosphate dehydrogenase [NAD(+)] to synthesize sn-glycerol 3-phosphate. Second, the mitochondrial outer membrane enzyme glycerol-3-phosphate acyltransferase esterifies an acyl-group to the sn-1 position of sn-glycerol 3-phosphate to form 1-acyl-sn-glycerol 3-phosphate (lysophosphatidic acid or LPA). Third, the enzyme 1-acyl-sn-glycerol-3-phosphate acyltransferase converts LPA into phosphatidic acid (PA or 1,2-diacyl-sn-glycerol 3-phosphate) by esterifying an acyl-group to the sn-2 position of the glycerol backbone. PA is then transferred to the inner mitochondrial membrane to continue cardiolipin synthesis. Fourth, magnesium-dependent phosphatidate cytidylyltransferase catalyzes the conversion of PA into CDP-diacylglycerol. Fifth, CDP-diacylglycerol--glycerol-3-phosphate 3-phosphatidyltransferase synthesizes phosphatidylglycerophosphate (PGP). Sixth, phosphatidylglycerophosphatase and protein-tyrosine phosphatase dephosphorylates PGP to form phosphatidylglycerol (PG). Last, cardiolipin synthase catalyzes the synthesis of cardiolipin by transferring a phosphatidyl group from a second CDP-diacylglycerol to PG.

Proteins
Probable glycerol-3-phosphate dehydrogenase 2 (gpdh-2, P34517); Probable cardiolipin synthase (CMP-forming) (crls-1, O01916); Uncharacterized protein (F13D11.3, Q19388); CDP-diacylglycerol--glycerol-3-phosphate 3-phosphatidyltransferase (pgs-1, Q9BL79); Phosphatidate cytidylyltransferase (cdgs-1, P53439); Putative 1-acyl-sn-glycerol-3-phosphate acyltransferase acl-1 (acl-1, Q93841); Probable glycerol-3-phosphate acyltransferase, mitochondrial (acl-6, Q22949)

Metabolites
CDP-DG(14:0/20:0); CDP-DG(20:3(8Z,11Z,14Z)/20:4(5Z,8Z,11Z,14Z)); CL(14:0/20:0/20:3(8Z,11Z,14Z)/20:4(5Z,8Z,11Z,14Z)); Coenzyme A; Cytidine monophosphate; Cytidine triphosphate; Dihydroxyacetone phosphate; Eicosanoyl-CoA; Glycerol 3-phosphate; Hydrogen Ion; LPA(14:0/0:0); NAD; NADH; PA(14:0/20:0); PG(14:0/20:0); PGP(14:0/20:0); Phosphate; Pyrophosphate; Tetradecanoyl-CoA; Water

Reactions and transport
1. NADH + Dihydroxyacetone phosphate + Hydrogen Ion => NAD + Glycerol 3-phosphate; catalysed by Glycerol-3-phosphate dehydrogenase [NAD(+)], cytoplasmic (gpdh-2)
2. Tetradecanoyl-CoA + Glycerol 3-phosphate => Coenzyme A + LPA(14:0/0:0); catalysed by Probable glycerol-3-phosphate acyltransferase, mitochondrial (acl-6)
3. Eicosanoyl-CoA + LPA(14:0/0:0) => Coenzyme A + PA(14:0/20:0); catalysed by Putative 1-acyl-sn-glycerol-3-phosphate acyltransferase acl-1 (acl-1)
4. Transport: PA(14:0/20:0) [Mitochondrial Outer Membrane] => PA(14:0/20:0) [Mitochondrial Inner Membrane]
5. PA(14:0/20:0) + Cytidine triphosphate => CDP-DG(14:0/20:0) + Pyrophosphate; catalysed by Phosphatidate cytidylyltransferase (cdgs-1); EC 2.7.7.41
6. CDP-DG(14:0/20:0) + Glycerol 3-phosphate => Cytidine monophosphate + PGP(14:0/20:0); catalysed by CDP-diacylglycerol--glycerol-3-phosphate 3-phosphatidyltransferase (pgs-1); EC 2.7.8.5
7. Water + PGP(14:0/20:0) => PG(14:0/20:0) + Phosphate; catalysed by Uncharacterized protein (F13D11.3)
8. CDP-DG(20:3(8Z,11Z,14Z)/20:4(5Z,8Z,11Z,14Z)) + PG(14:0/20:0) => Cytidine monophosphate + CL(14:0/20:0/20:3(8Z,11Z,14Z)/20:4(5Z,8Z,11Z,14Z)); catalysed by Probable cardiolipin synthase (CMP-forming) (crls-1)

Linked pathways
Glycolysis via Dihydroxyacetone phosphate

References
PMID 22409430, PMID 28978773, PMID 26121959, PMID 7906398, PMID 9851916, PMID 24449268